A KEGG organism pathway
Organism: Hoeflea sp. IMCC20628 (Prokaryotes > Bacteria > Alphaproteobacteria > Hoeflea) (part 8 of 9)
Projected from a reference pathway through KEGG orthologs, so not all of it need apply to this organism.

[Further reactions]
* Nicotinate D-ribonucleoside <=> Nicotinate. Nicotinate D-ribonucleoside + Orthophosphate <=> Nicotinate + alpha-D-Ribose 1-phosphate + H+ (R02295, EC 2.4.2.1). Catalysed by purine-nucleoside phosphorylase: IMCC20628_04100.
* NAD+ <=> NADP+. ATP + NAD+ <=> ADP + NADP+ (R00104, EC 2.7.1.23). Catalysed by NAD+ kinase: IMCC20628_02273.
* NAD+ <=> NADP+. NADPH + NAD+ + H+ <=> NADP+ + NADH + H+ (R13176, EC 7.1.1.1). Catalysed by proton-translocating NAD(P)+ transhydrogenase subunit alpha: IMCC20628_00329, IMCC20628_00330; proton-translocating NAD(P)+ transhydrogenase subunit beta: IMCC20628_00331.
* dGDP <=> dGTP. dGTP + Pyruvate <=> dGDP + Phosphoenolpyruvate (R01858, EC 2.7.1.40). Catalysed by pyruvate kinase: IMCC20628_00386, IMCC20628_00617.
* dGDP <=> dGMP. ATP + dGMP <=> ADP + dGDP (R02090, EC 2.7.4.8). Catalysed by guanylate kinase: IMCC20628_02458.
* dCDP <=> dCMP. ATP + dCMP <=> ADP + dCDP (R01665, EC 2.7.4.25). Catalysed by CMP/dCMP kinase: IMCC20628_04020.
* 2-(alpha-D-Mannosyl)-3-phosphoglycerate <=> 2-O-(alpha-D-Mannosyl)-D-glycerate. 2-(alpha-D-Mannosyl)-3-phosphoglycerate + H2O <=> 2-O-(alpha-D-Mannosyl)-D-glycerate + Orthophosphate (R05790, EC 3.1.3.70). Catalysed by mannosyl-3-phosphoglycerate phosphatase: IMCC20628_00210.
* L-Alanine <=> Pyruvate. L-Alanine + NAD+ + H2O <=> Pyruvate + Ammonia + NADH + H+ (R00396, EC 1.4.1.1). Catalysed by alanine dehydrogenase: IMCC20628_01737.
* L-Alanine <=> D-Alanine (R00401, EC 5.1.1.1). Catalysed by alanine racemase: IMCC20628_01206.
* Formate <=> CO2. Formate + NAD+ <=> H+ + CO2 + NADH (R00519, EC 1.17.1.9). Catalysed by formate dehydrogenase major subunit: IMCC20628_02692, IMCC20628_03309; formate dehydrogenase iron-sulfur subunit: IMCC20628_03308; formate dehydrogenase subunit gamma: IMCC20628_03307; formate dehydrogenase beta subunit: IMCC20628_02693.
* L-Citrulline <=> L-Arginine. L-Arginine + H2O <=> L-Citrulline + Ammonia (R00552, EC 3.5.3.6). Catalysed by arginine deiminase: IMCC20628_00034.
* D-Arginine <=> 5-Guanidino-2-oxopentanoate. D-Arginine + 2-Oxo acid <=> 5-Guanidino-2-oxopentanoate + D-Amino acid (R02924, EC 2.6.1.21). Catalysed by D-alanine transaminase: IMCC20628_03669.
* L-Arginine <=> 5-Guanidino-2-oxopentanoate. L-Arginine + Pyruvate <=> 5-Guanidino-2-oxopentanoate + L-Alanine (R08197, EC 2.6.1.84). Catalysed by arginine:pyruvate transaminase: IMCC20628_02962.
* Indole <=> L-Tryptophan. L-Serine + Indole <=> L-Tryptophan + H2O (R00674, EC 4.2.1.20). Catalysed by tryptophan synthase alpha chain: IMCC20628_04185; tryptophan synthase beta chain: IMCC20628_04184.
* 3-Dehydroshikimate <=> Shikimate. Shikimate + PQQ <=> 3-Dehydroshikimate + PQQH2 (R02415, EC 1.1.5.8). Catalysed by quinate dehydrogenase (quinone): IMCC20628_03545, IMCC20628_04865.
* Pyridoxal phosphate <=> Pyridoxamine phosphate. Pyridoxamine phosphate + H2O + Oxygen <=> Pyridoxal phosphate + Ammonia + Hydrogen peroxide (R00277, EC 1.4.3.5). Catalysed by pyridoxamine 5'-phosphate oxidase: IMCC20628_02798.
* Pyridoxamine phosphate <=> Pyridoxamine. ATP + Pyridoxamine <=> ADP + Pyridoxamine phosphate (R02493, EC 2.7.1.35). Catalysed by pyridoxine kinase: IMCC20628_04254.
* D-Glucono-1,5-lactone <=> D-Glucose. D-Glucose + Quinone <=> D-Glucono-1,5-lactone + Hydroquinone (R00305, EC 1.1.5.9). Catalysed by glucose dehydrogenase: IMCC20628_00310.
* D-Glucono-1,5-lactone <=> beta-D-Glucose. beta-D-Glucose + NAD+ <=> D-Glucono-1,5-lactone + NADH + H+ (R01520, EC 1.1.1.47). Catalysed by glucose 1-dehydrogenase: IMCC20628_04241.
* D-Glucono-1,5-lactone <=> beta-D-Glucose. beta-D-Glucose + NADP+ <=> D-Glucono-1,5-lactone + NADPH + H+ (R01521, EC 1.1.1.47). Catalysed by glucose 1-dehydrogenase: IMCC20628_04241.
* D-Glucono-1,5-lactone <=> D-Glucose. D-Glucose + Ubiquinone <=> D-Glucono-1,5-lactone + Ubiquinol (R06620, EC 1.1.5.2). Catalysed by quinoprotein glucose dehydrogenase: IMCC20628_00158.
* D-Gluconic acid <=> 6-Phospho-D-gluconate. ATP + D-Gluconic acid <=> ADP + 6-Phospho-D-gluconate (R01737, EC 2.7.1.12). Catalysed by gluconokinase: IMCC20628_03843.
* 2-Dehydro-3-deoxy-D-gluconate <=> (4S)-4,6-Dihydroxy-2,5-dioxohexanoate. 2-Dehydro-3-deoxy-D-gluconate + NAD+ <=> (4S)-4,6-Dihydroxy-2,5-dioxohexanoate + NADH + H+ (R01542, EC 1.1.1.127). Catalysed by 2-dehydro-3-deoxy-D-gluconate 5-dehydrogenase: IMCC20628_00324, IMCC20628_00531, IMCC20628_03162.
* O-Phospho-L-serine <=> L-Cysteine. O-Phospho-L-serine + Hydrogen sulfide <=> L-Cysteine + Orthophosphate (R07274, EC 2.5.1.47). Catalysed by cysteine synthase: IMCC20628_01743, IMCC20628_03824.
* Tryptamine <=> Indole-3-acetaldehyde. Tryptamine + H2O + Oxygen <=> Indole-3-acetaldehyde + Ammonia + Hydrogen peroxide (R02173, EC 1.4.3.4). Catalysed by monoamine oxidase: IMCC20628_03872.
* Thymine <=> Thymidine. Thymidine + Orthophosphate <=> Thymine + 2-Deoxy-D-ribose 1-phosphate (R01570, EC 2.4.2.4). Catalysed by thymidine phosphorylase: IMCC20628_04097.
* Thymidine <=> dTMP. ATP + Thymidine <=> ADP + dTMP (R01567, EC 2.7.1.21). Catalysed by thymidine kinase: IMCC20628_00601.
* dTTP <=> dTMP. dTTP + H2O <=> dTMP + Diphosphate (R11323, EC 3.6.1.9, 3.6.1.-). Catalysed by nucleoside triphosphate diphosphatase: IMCC20628_01982; nucleoside triphosphate pyrophosphatase: IMCC20628_03562, IMCC20628_04226.
* Thymidine <=> dTMP. dTMP + H2O <=> Thymidine + Orthophosphate (R01569, EC 3.1.3.5, 3.1.3.89). Catalysed by 5'/3'-nucleotidase: 5'-nucleotidase; 5'-nucleotidase: IMCC20628_01172; 5'-nucleotidase / UDP-sugar diphosphatase: IMCC20628_00376.
* 3-Hydroxypimeloyl-CoA <=> 3-Oxopimeloyl-CoA. 3-Hydroxypimeloyl-CoA + NAD+ <=> 3-Oxopimeloyl-CoA + NADH + H+ (R05305, EC 1.1.1.35). Catalysed by 3-hydroxyacyl-CoA dehydrogenase / enoyl-CoA hydratase / 3-hydroxybutyryl-CoA epimerase: IMCC20628_03632; 3-hydroxyacyl-CoA dehydrogenase: IMCC20628_01277.
* 3-Oxopimeloyl-CoA <=> Glutaryl-CoA. 3-Oxopimeloyl-CoA + CoA <=> Glutaryl-CoA + Acetyl-CoA (R05586, EC 2.3.1.16). Catalysed by acetyl-CoA acyltransferase: IMCC20628_01509.
* Biotin <=> Biotinyl-5'-AMP. ATP + Biotin <=> Diphosphate + Biotinyl-5'-AMP (R01074, EC 6.3.4.15). Catalysed by BirA family transcriptional regulator, biotin operon repressor / biotin---[acetyl-CoA-carboxylase] ligase: IMCC20628_01665.
* Biotinyl-5'-AMP <=> Holo-[carboxylase]. Biotinyl-5'-AMP + Apo-[carboxylase] <=> AMP + Holo-[carboxylase] (R05145, EC 6.3.4.15). Catalysed by BirA family transcriptional regulator, biotin operon repressor / biotin---[acetyl-CoA-carboxylase] ligase: IMCC20628_01665.
* (S)-Ureidoglycine <=> (S)-Ureidoglycolate. (S)-Ureidoglycine + H2O <=> (S)-Ureidoglycolate + Ammonia (R05554, EC 3.5.3.26). Catalysed by (S)-ureidoglycine aminohydrolase: IMCC20628_00060.
* (S)-Ureidoglycolate <=> Urea. (S)-Ureidoglycolate <=> Glyoxylate + Urea (R00776, EC 4.3.2.3). Catalysed by ureidoglycolate lyase: IMCC20628_02879.
* Urea <=> HCO3-. Urea + 2 H2O <=> HCO3- + 2 Ammonia (R13420, EC 3.5.1.5). Catalysed by urease subunit alpha: IMCC20628_02897; urease subunit beta: IMCC20628_02900; urease subunit gamma: IMCC20628_02902.
* HCO3- <=> CO2. HCO3- + H+ <=> CO2 + H2O (R10092, EC 4.2.1.1). Catalysed by carbonic anhydrase: IMCC20628_00915, IMCC20628_04255; carbonic anhydrase: IMCC20628_01871.
* Starch <=> Dextrin. Starch <=> Dextrin + Maltose (R02112, EC 3.2.1.1). Catalysed by alpha-amylase: IMCC20628_01981.
* Maltodextrin <=> Maltose. Maltodextrin + H2O <=> Maltose (R11262, EC 3.2.1.1). Catalysed by alpha-amylase: IMCC20628_01981.
* Maltose <=> D-Glucose. Maltose + H2O <=> 2 D-Glucose (R00028, EC 3.2.1.20). Catalysed by alpha-glucosidase: IMCC20628_00565, IMCC20628_03422.
* 4a-Hydroxytetrahydrobiopterin <=> Dihydrobiopterin. 4a-Hydroxytetrahydrobiopterin <=> Dihydrobiopterin + H2O (R04734, EC 4.2.1.96). Catalysed by 4a-hydroxytetrahydrobiopterin dehydratase: IMCC20628_04322.
* Tetrahydrobiopterin <=> 7,8-Dihydrobiopterin. Tetrahydrobiopterin + NADP+ <=> 7,8-Dihydrobiopterin + NADPH + H+ (R11765, EC 1.5.1.3). Catalysed by dihydrofolate reductase: IMCC20628_02606.
* L-Ornithine <=> L-Proline. L-Ornithine <=> L-Proline + Ammonia (R00671, EC 4.3.1.12). Catalysed by ornithine cyclodeaminase: IMCC20628_03341.
* Naringenin <=> Naringenin 7-O-beta-D-glucoside. Naringenin 7-O-beta-D-glucoside + H2O <=> Naringenin + beta-D-Glucose (R13081, EC 3.2.1.21). Catalysed by beta-glucosidase: IMCC20628_00287.
* Tyramine <=> 4-Hydroxyphenylacetaldehyde. Tyramine + H2O + Oxygen <=> 4-Hydroxyphenylacetaldehyde + Ammonia + Hydrogen peroxide (R02382, EC 1.4.3.4). Catalysed by monoamine oxidase: IMCC20628_03872.
* (S)-4-Hydroxymandelonitrile <=> Dhurrin. Dhurrin + H2O <=> (S)-4-Hydroxymandelonitrile + beta-D-Glucose (R10035, EC 3.2.1.21). Catalysed by beta-glucosidase: IMCC20628_00287.
* Reduced FMN <=> Dimethylbenzimidazole. Reduced FMN + Oxygen <=> Dimethylbenzimidazole + D-Erythrose 4-phosphate + H2O (R09083, EC 1.13.11.79). Catalysed by 5,6-dimethylbenzimidazole synthase: IMCC20628_01361.
* S-(Hydroxymethyl)glutathione <=> S-Formylglutathione. S-(Hydroxymethyl)glutathione + NAD+ <=> S-Formylglutathione + NADH + H+ (R06983, EC 1.1.1.284). Catalysed by S-(hydroxymethyl)glutathione dehydrogenase / alcohol dehydrogenase: IMCC20628_02189.
* S-Formylglutathione <=> Formate. S-Formylglutathione + H2O <=> Formate + Glutathione (R00527, EC 3.1.2.12). Catalysed by S-formylglutathione hydrolase: IMCC20628_02190.
* N-Methyl-L-glutamate <=> Formaldehyde. N-Methyl-L-glutamate + Acceptor + H2O <=> L-Glutamate + Formaldehyde + Reduced acceptor (R00609, EC 1.5.99.5). Catalysed by methylglutamate dehydrogenase subunit A: IMCC20628_01236; methylglutamate dehydrogenase subunit B: IMCC20628_01237; methylglutamate dehydrogenase subunit C: IMCC20628_01238.
* D-Galacturonate <=> D-Galactaro-1,5-lactone. D-Galacturonate + NAD+ <=> D-Galactaro-1,5-lactone + NADH + H+ (R10841, EC 1.1.1.203). Catalysed by uronate dehydrogenase: IMCC20628_03259.
* Molybdoenzyme molybdenum cofactor <=> Guanylyl molybdenum cofactor. Molybdoenzyme molybdenum cofactor + GTP <=> Guanylyl molybdenum cofactor + Diphosphate (R11581, EC 2.7.7.77). Catalysed by molybdenum cofactor guanylyltransferase: IMCC20628_03291.
* Dopamine <=> 3,4-Dihydroxyphenylacetaldehyde. Dopamine + H2O + Oxygen <=> 3,4-Dihydroxyphenylacetaldehyde + Ammonia + Hydrogen peroxide (R04300, EC 1.4.3.4). Catalysed by monoamine oxidase: IMCC20628_03872.
* 3-Methoxytyramine <=> 3-Methoxy-4-hydroxyphenylacetaldehyde. 3-Methoxytyramine + H2O + Oxygen <=> 3-Methoxy-4-hydroxyphenylacetaldehyde + Hydrogen peroxide + Ammonia (R04890, EC 1.4.3.4). Catalysed by monoamine oxidase: IMCC20628_03872.
* 5-Oxoproline <=> L-Glutamate. ATP + 5-Oxoproline + 2 H2O <=> ADP + Orthophosphate + L-Glutamate (R00251, EC 3.5.2.9). Catalysed by 5-oxoprolinase (ATP-hydrolysing): IMCC20628_00845; 5-oxoprolinase (ATP-hydrolysing) subunit A: IMCC20628_00009.
* Propanoate <=> Propanoyl-CoA. ATP + Propanoate + CoA <=> ADP + Orthophosphate + Propanoyl-CoA (R00920, EC 6.2.1.13). Catalysed by acetate---CoA ligase (ADP-forming): IMCC20628_00108.
* Propanoate <=> Propanoyl-CoA. ATP + Propanoate + CoA <=> AMP + Diphosphate + Propanoyl-CoA (R00925, EC 6.2.1.1, 6.2.1.17). Catalysed by acetyl-CoA synthetase: IMCC20628_04243, IMCC20628_04592; propionyl-CoA synthetase: IMCC20628_04240.
* Propanoate <=> Propanoyl phosphate. ATP + Propanoate <=> ADP + Propanoyl phosphate (R01353, EC 2.7.2.1). Catalysed by acetate kinase: IMCC20628_00272.
* D-Tagatose 6-phosphate <=> D-Tagatose 1,6-bisphosphate. D-Tagatose 6-phosphate + ATP <=> D-Tagatose 1,6-bisphosphate + ADP (R03236, EC 2.7.1.11). Catalysed by 6-phosphofructokinase 2: IMCC20628_01466.
* D-Tagatose 6-phosphate <=> D-Tagatose 1,6-bisphosphate. CTP + D-Tagatose 6-phosphate <=> CDP + D-Tagatose 1,6-bisphosphate (R03237, EC 2.7.1.11). Catalysed by 6-phosphofructokinase 2: IMCC20628_01466.
* D-Tagatose 6-phosphate <=> D-Tagatose 1,6-bisphosphate. UTP + D-Tagatose 6-phosphate <=> UDP + D-Tagatose 1,6-bisphosphate (R03238, EC 2.7.1.11). Catalysed by 6-phosphofructokinase 2: IMCC20628_01466.
* D-Tagatose 6-phosphate <=> D-Tagatose 1,6-bisphosphate. ITP + D-Tagatose 6-phosphate <=> IDP + D-Tagatose 1,6-bisphosphate (R03239, EC 2.7.1.11). Catalysed by 6-phosphofructokinase 2: IMCC20628_01466.
* myo-Inositol 4-phosphate <=> myo-Inositol. myo-Inositol 4-phosphate + H2O <=> myo-Inositol + Orthophosphate (R01186, EC 3.1.3.25). Catalysed by myo-inositol-1(or 4)-monophosphatase: IMCC20628_00400, IMCC20628_00666, IMCC20628_03015.
* 4-Aminobutyraldehyde <=> 4-Aminobutanoate. 4-Aminobutyraldehyde + NADP+ + H2O <=> 4-Aminobutanoate + NADPH + H+ (R01986, EC 1.2.1.3). Catalysed by aldehyde dehydrogenase (NAD+): IMCC20628_00542, IMCC20628_01534, IMCC20628_04057, IMCC20628_04098, IMCC20628_04136, IMCC20628_04745.
* 4-Aminobutyraldehyde <=> 4-Aminobutanoate. 4-Aminobutyraldehyde + NAD+ + H2O <=> 4-Aminobutanoate + NADH + H+ (R02549, EC 1.2.1.19, 1.2.1.3). Catalysed by aldehyde dehydrogenase (NAD+): IMCC20628_00542, IMCC20628_01534, IMCC20628_04057, IMCC20628_04098, IMCC20628_04136, IMCC20628_04745; aminobutyraldehyde dehydrogenase: IMCC20628_02982.
* Putrescine <=> 4-Aminobutyraldehyde. Putrescine + Pyruvate <=> 4-Aminobutyraldehyde + L-Alanine (R08714, EC 2.6.1.113). Catalysed by putrescine---pyruvate transaminase: IMCC20628_02056, IMCC20628_03211.
* Carboxyspermidine <=> Spermidine. Carboxyspermidine <=> Spermidine + CO2 (R09081, EC 4.1.1.96). Catalysed by carboxynorspermidine decarboxylase: IMCC20628_00636.
* L-Noradrenaline <=> 3,4-Dihydroxymandelaldehyde. L-Noradrenaline + H2O + Oxygen <=> 3,4-Dihydroxymandelaldehyde + Ammonia + Hydrogen peroxide (R02532, EC 1.4.3.4). Catalysed by monoamine oxidase: IMCC20628_03872.
* 3,4-Dihydroxymandelaldehyde <=> L-Adrenaline. L-Adrenaline + H2O + Oxygen <=> 3,4-Dihydroxymandelaldehyde + Methylamine + Hydrogen peroxide (R02919, EC 1.4.3.4). Catalysed by monoamine oxidase: IMCC20628_03872.
* L-Metanephrine <=> 3-Methoxy-4-hydroxyphenylglycolaldehyde. L-Metanephrine + H2O + Oxygen <=> 3-Methoxy-4-hydroxyphenylglycolaldehyde + Hydrogen peroxide + Methylamine (R04894, EC 1.4.3.4). Catalysed by monoamine oxidase: IMCC20628_03872.
* 3,4-Dihydroxymandelaldehyde <=> 3,4-Dihydroxyphenylethyleneglycol. 3,4-Dihydroxyphenylethyleneglycol + NAD+ <=> 3,4-Dihydroxymandelaldehyde + NADH + H+ (R04880, EC 1.1.1.1). Catalysed by alcohol dehydrogenase: IMCC20628_03853; S-(hydroxymethyl)glutathione dehydrogenase / alcohol dehydrogenase: IMCC20628_02189.
* L-Normetanephrine <=> 3-Methoxy-4-hydroxyphenylglycolaldehyde. L-Normetanephrine + H2O + Oxygen <=> 3-Methoxy-4-hydroxyphenylglycolaldehyde + Ammonia + Hydrogen peroxide (R04893, EC 1.4.3.4). Catalysed by monoamine oxidase: IMCC20628_03872.
* Creatine <=> Sarcosine. Creatine + H2O <=> Sarcosine + Urea (R01566, EC 3.5.3.3). Catalysed by creatinase: IMCC20628_00244.
* Creatinine <=> Creatine. Creatinine + H2O <=> Creatine (R01884, EC 3.5.2.10). Catalysed by creatinine amidohydrolase: IMCC20628_00316, IMCC20628_01962.
* Creatinine <=> N-Methylhydantoin. Creatinine + H2O <=> N-Methylhydantoin + Ammonia (R02922, EC 3.5.4.21). Catalysed by cytosine/creatinine deaminase: IMCC20628_00279, IMCC20628_01957.
* N-Methylhydantoin <=> N-Carbamoylsarcosine. ATP + N-Methylhydantoin + 2 H2O <=> ADP + Orthophosphate + N-Carbamoylsarcosine (R03187, EC 3.5.2.14). Catalysed by N-methylhydantoinase A: IMCC20628_00016, IMCC20628_03316; N-methylhydantoinase B: IMCC20628_00015, IMCC20628_03317.
* L-Glutamate 5-semialdehyde <=> L-Glutamate. L-Glutamate 5-semialdehyde + NAD+ + H2O <=> L-Glutamate + NADH + H+ (R00245, EC 1.2.1.88). Catalysed by RHH-type transcriptional regulator, proline utilization regulon repressor / proline dehydrogenase / delta 1-pyrroline-5-carboxylate dehydrogenase: IMCC20628_00611.
* 3'-Phosphoadenylyl sulfate <=> Adenylyl sulfate. 3'-Phosphoadenylyl sulfate + H2O <=> Adenylyl sulfate + Orthophosphate (R00508, EC 3.1.3.7). Catalysed by 3'(2'), 5'-bisphosphate nucleotidase: IMCC20628_02663.
* Galactitol <=> D-Tagatose. Galactitol + NAD+ <=> D-Tagatose + NADH + H+ (R02928, EC 1.1.1.16). Catalysed by galactitol 2-dehydrogenase / sorbitol dehydrogenase: IMCC20628_00250.
* D-Galactose <=> D-Galactono-1,4-lactone. D-Galactose + NAD+ <=> D-Galactono-1,4-lactone + NADH + H+ (R01094, EC 1.1.1.48). Catalysed by D-galactose 1-dehydrogenase: IMCC20628_02050; galactose dehydrogenase: IMCC20628_02998.
* D-Galactose <=> D-Galactono-1,4-lactone. D-Galactose + NADP+ <=> D-Galactono-1,4-lactone + NADPH + H+ (R01097, EC 1.1.1.120, 1.1.1.48). Catalysed by D-galactose 1-dehydrogenase: IMCC20628_02050; galactose dehydrogenase: IMCC20628_02998.
* Raffinose <=> Sucrose. Raffinose + H2O <=> D-Galactose + Sucrose (R01103, EC 3.2.1.22). Catalysed by alpha-galactosidase: IMCC20628_02997.
* Melibiose <=> D-Glucose. Melibiose + H2O <=> D-Galactose + D-Glucose (R01101, EC 3.2.1.22). Catalysed by alpha-galactosidase: IMCC20628_02997.
* D-Gal alpha 1->6D-Gal alpha 1->6D-Glucose <=> D-Galactose. D-Gal alpha 1->6D-Gal alpha 1->6D-Glucose + H2O <=> D-Galactose + Melibiose (R05549, EC 3.2.1.22). Catalysed by alpha-galactosidase: IMCC20628_02997.
* Raffinose <=> Stachyose. Stachyose + H2O <=> Raffinose + D-Galactose (R03634, EC 3.2.1.22). Catalysed by alpha-galactosidase: IMCC20628_02997.
* sn-Glycerol 3-phosphate <=> Glycerone phosphate. sn-Glycerol 3-phosphate + NAD+ <=> Glycerone phosphate + NADH + H+ (R00842, EC 1.1.1.94). Catalysed by glycerol-3-phosphate dehydrogenase (NAD(P)+): IMCC20628_00654, IMCC20628_04035.
* sn-Glycerol 3-phosphate <=> Glycerone phosphate. sn-Glycerol 3-phosphate + NADP+ <=> Glycerone phosphate + NADPH + H+ (R00844, EC 1.1.1.94). Catalysed by glycerol-3-phosphate dehydrogenase (NAD(P)+): IMCC20628_00654, IMCC20628_04035.
* sn-Glycerol 3-phosphate <=> Glycerol. ATP + Glycerol <=> ADP + sn-Glycerol 3-phosphate (R00847, EC 2.7.1.30). Catalysed by glycerol kinase: IMCC20628_01094, IMCC20628_01829, IMCC20628_02266.
* sn-Glycerol 3-phosphate <=> Glycerone phosphate. sn-Glycerol 3-phosphate + FAD <=> Glycerone phosphate + FADH2 (R00848, EC 1.1.5.3). Catalysed by glycerol-3-phosphate dehydrogenase: IMCC20628_01093, IMCC20628_01827.
* sn-Glycerol 3-phosphate <=> 1-Acyl-sn-glycerol 3-phosphate. Acyl phosphate + sn-Glycerol 3-phosphate <=> 1-Acyl-sn-glycerol 3-phosphate + Orthophosphate (R12241, EC 2.3.1.275). Catalysed by acyl phosphate:glycerol-3-phosphate acyltransferase: IMCC20628_02309.
* 1,2-Diacyl-sn-glycerol <=> Phosphatidate. ATP + 1,2-Diacyl-sn-glycerol <=> ADP + Phosphatidate (R02240, EC 2.7.1.107). Catalysed by diacylglycerol kinase (ATP): IMCC20628_02423.
* 1,2-Diacyl-sn-glycerol <=> 1,2-Diacyl-3-alpha-D-glucosyl-sn-glycerol. UDP-glucose + 1,2-Diacyl-sn-glycerol <=> UDP + 1,2-Diacyl-3-alpha-D-glucosyl-sn-glycerol (R10850, EC 2.4.1.337). Catalysed by 1,2-diacylglycerol 3-alpha-glucosyltransferase: IMCC20628_00545.
* N-Acetyl-D-glucosamine 6-phosphate <=> D-Glucosamine 6-phosphate. N-Acetyl-D-glucosamine 6-phosphate + H2O <=> D-Glucosamine 6-phosphate + Acetate (R02059, EC 3.5.1.25). Catalysed by N-acetylglucosamine-6-phosphate deacetylase: IMCC20628_03984.
* Lactosylceramide <=> Globotriaosylceramide. H2O + Globotriaosylceramide <=> D-Galactose + Lactosylceramide (R05961, EC 3.2.1.22). Catalysed by alpha-galactosidase: IMCC20628_02997.
* 5-Dehydro-4-deoxy-D-glucuronate <=> (4S)-4,6-Dihydroxy-2,5-dioxohexanoate (R04383, EC 5.3.1.17). Catalysed by 4-deoxy-L-threo-5-hexosulose-uronate ketol-isomerase: IMCC20628_00530.
* 4-Deoxy-L-threo-hex-4-enopyranuronate <=> 5-Dehydro-4-deoxy-D-glucuronate (R13196, EC 4.2.99.25). Catalysed by unsaturated pyranuronate lyase: IMCC20628_00529.
* CDP-diacylglycerol <=> Phosphatidylglycerophosphate. CDP-diacylglycerol + sn-Glycerol 3-phosphate <=> CMP + Phosphatidylglycerophosphate (R01801, EC 2.7.8.5). Catalysed by CDP-diacylglycerol---glycerol-3-phosphate 3-phosphatidyltransferase: IMCC20628_02433.
* CDP-diacylglycerol + Phosphatidylglycerol <=> Cardiolipin. Phosphatidylglycerol + CDP-diacylglycerol <=> Cardiolipin + CMP (R02030, EC 2.7.8.41). Catalysed by cardiolipin synthase (CMP-forming): IMCC20628_02409.
* Cardiolipin <=> Phosphatidylglycerol. Phosphatidylglycerol + Phosphatidylethanolamine <=> Cardiolipin + Ethanolamine (R11062, EC 2.7.8.-). Catalysed by cardiolipin synthase C: IMCC20628_03604, IMCC20628_04842.
* D-Glucose 6-phosphate <=> D-Glucose. ATP + D-Glucose <=> ADP + D-Glucose 6-phosphate (R00299, EC 2.7.1.2). Catalysed by glucokinase: IMCC20628_03938.
* D-Glucose 6-phosphate <=> D-Fructose 6-phosphate (R00771, EC 5.3.1.9). Catalysed by glucose-6-phosphate isomerase: IMCC20628_03664.
* D-Ornithine <=> 5-Amino-2-oxopentanoic acid. D-Ornithine + 2-Oxo acid <=> 5-Amino-2-oxopentanoic acid + D-Amino acid (R02459, EC 2.6.1.21). Catalysed by D-alanine transaminase: IMCC20628_03669.
* Glutathione <=> Cys-Gly. Glutathione + H2O <=> Cys-Gly + L-Glutamate (R00494, EC 3.4.19.13). Catalysed by gamma-glutamyltranspeptidase / glutathione hydrolase: IMCC20628_00908.
* Cys-Gly <=> Glycine + L-Cysteine. Cys-Gly + H2O <=> L-Cysteine + Glycine (R00899, EC 3.4.11.1, 3.4.11.2). Catalysed by leucyl aminopeptidase: IMCC20628_02451, IMCC20628_04077; aminopeptidase N: IMCC20628_02487.
* Glutathione <=> (5-L-Glutamyl)-L-amino acid. Glutathione + L-Amino acid <=> Cys-Gly + (5-L-Glutamyl)-L-amino acid (R01262, EC 2.3.2.2). Catalysed by gamma-glutamyltranspeptidase / glutathione hydrolase: IMCC20628_00908.
* Glutathione <=> R-S-Glutathione. RX + Glutathione <=> Halide + R-S-Glutathione (R03522, EC 2.5.1.18). Catalysed by glutathione S-transferase: IMCC20628_00182, IMCC20628_00780, IMCC20628_01271, IMCC20628_01429, IMCC20628_02018, IMCC20628_02422, IMCC20628_02660, IMCC20628_03515, IMCC20628_03630, IMCC20628_04145, IMCC20628_04463, IMCC20628_04486.
* R-S-Glutathione <=> R-S-Cysteinylglycine. R-S-Glutathione + H2O <=> R-S-Cysteinylglycine + L-Glutamate (R03916, EC 2.3.2.2). Catalysed by gamma-glutamyltranspeptidase / glutathione hydrolase: IMCC20628_00908.
* R-S-Cysteinylglycine <=> S-Substituted L-cysteine. R-S-Cysteinylglycine + H2O <=> S-Substituted L-cysteine + Glycine (R04951, EC 3.4.11.1, 3.4.11.2). Catalysed by leucyl aminopeptidase: IMCC20628_02451, IMCC20628_04077; aminopeptidase N: IMCC20628_02487.
* Glutathione disulfide <=> Glutathione. 2 Glutathione + NADP+ <=> Glutathione disulfide + NADPH + H+ (R00115, EC 1.8.1.7). Catalysed by glutathione reductase (NADPH): IMCC20628_01526.
* Glutathione <=> 5-Oxoproline + Cys-Gly. Glutathione <=> Cys-Gly + 5-Oxoproline (R11861, EC 4.3.2.7). Catalysed by glutathione-specific gamma-glutamylcyclotransferase: IMCC20628_03902, IMCC20628_04560.
* Glutathione disulfide <=> Glutathione. 2 Glutathione + ROOH <=> Glutathione disulfide + H2O + ROH (R12578, EC 1.11.1.27). Catalysed by glutaredoxin/glutathione-dependent peroxiredoxin: IMCC20628_02780.
* L-Fucose <=> L-Fucono-1,5-lactone. L-Fucose + NAD+ <=> L-Fucono-1,5-lactone + NADH + H+ (R08926, EC 1.1.1.122). Catalysed by D-threo-aldose 1-dehydrogenase: IMCC20628_03728.
* Nitroalkane <=> Nitrite. Ethylnitronate + Oxygen + Reduced FMN <=> Acetaldehyde + Nitrite + FMN + H2O (R00025, EC 1.13.12.16). Catalysed by nitronate monooxygenase: IMCC20628_03696.
* Peptide <=> L-Proline. Peptide + H2O <=> L-Proline + Peptide (R00135, EC 3.4.11.5). Catalysed by proline iminopeptidase: IMCC20628_01192.
* 4-Hydroxy-2-oxoglutarate <=> Glyoxylate. 4-Hydroxy-2-oxoglutarate <=> Pyruvate + Glyoxylate (R00470, EC 4.1.3.42). Catalysed by 2-dehydro-3-deoxyphosphogluconate aldolase / (4S)-4-hydroxy-2-oxoglutarate aldolase: IMCC20628_00292.
* ITP <=> IMP. ITP + H2O <=> IMP + Diphosphate (R00720, EC 3.6.1.66). Catalysed by XTP/dITP diphosphohydrolase: IMCC20628_03806; nucleoside triphosphate diphosphatase: IMCC20628_01982.
* ITP <=> IDP. ATP + IDP <=> ADP + ITP (R00722, EC 2.7.4.6). Catalysed by nucleoside-diphosphate kinase: IMCC20628_02439.
* Ethanol <=> Acetaldehyde. Ethanol + NAD+ <=> Acetaldehyde + NADH + H+ (R00754, EC 1.1.1.1). Catalysed by alcohol dehydrogenase: IMCC20628_03853; S-(hydroxymethyl)glutathione dehydrogenase / alcohol dehydrogenase: IMCC20628_02189.
* Mannitol <=> D-Fructose. Mannitol + NAD+ <=> D-Fructose + NADH + H+ (R00868, EC 1.1.1.67). Catalysed by mannitol 2-dehydrogenase: IMCC20628_00249.
* D-Sorbitol <=> D-Fructose. D-Sorbitol + NAD+ <=> D-Fructose + NADH + H+ (R00875, EC 1.1.1.-). Catalysed by galactitol 2-dehydrogenase / sorbitol dehydrogenase: IMCC20628_00250.
* D-Ribose <=> D-Ribose 5-phosphate. ATP + D-Ribose <=> ADP + D-Ribose 5-phosphate (R01051, EC 2.7.1.15). Catalysed by ribokinase: IMCC20628_03775.
* O-Acetyl-L-homoserine <=> L-Homocysteine. O-Acetyl-L-homoserine + Hydrogen sulfide <=> L-Homocysteine + Acetate (R01287, EC 2.5.1.49). Catalysed by O-acetylhomoserine (thiol)-lyase: IMCC20628_02334.
* Acyl-[acyl-carrier protein] <=> trans-2,3-Dehydroacyl-[acyl-carrier protein]. Acyl-[acyl-carrier protein] + NADP+ <=> trans-2,3-Dehydroacyl-[acyl-carrier protein] + NADPH + H+ (R01404, EC 1.3.1.10). Catalysed by enoyl-[acyl-carrier protein] reductase I: IMCC20628_02801, IMCC20628_03892.
* 5-Methylcytosine <=> Thymine. 5-Methylcytosine + H2O <=> Thymine + Ammonia (R01411, EC 3.5.4.1). Catalysed by cytosine/creatinine deaminase: IMCC20628_00279, IMCC20628_01957.
* 1,4-beta-D-Xylan <=> D-Xylose. D-Xylose + 1,4-beta-D-Xylan <=> 1,4-beta-D-Xylan + H2O (R01433, EC 3.2.1.37). Catalysed by xylan 1,4-beta-xylosidase: IMCC20628_04108.
* D-Xylonate <=> 2-Dehydro-3-deoxy-D-xylonate. D-Xylonate <=> 2-Dehydro-3-deoxy-D-xylonate + H2O (R02429, EC 4.2.1.82). Catalysed by xylonate dehydratase: IMCC20628_02184.
* D-Xylose <=> D-Xylulose (R01432, EC 5.3.1.5). Catalysed by xylose isomerase: IMCC20628_00285, IMCC20628_00968.
* Cob(I)alamin <=> Cobamide coenzyme. ATP + Cob(I)alamin <=> Triphosphate + Cobamide coenzyme (R01492, EC 2.5.1.17). Catalysed by cob(I)alamin adenosyltransferase: IMCC20628_04579; cob(I)alamin adenosyltransferase: IMCC20628_01051.
* Deoxycytidine <=> dCMP. dCMP + H2O <=> Deoxycytidine + Orthophosphate (R01664, EC 3.1.3.5, 3.1.3.89). Catalysed by 5'/3'-nucleotidase: 5'-nucleotidase; 5'-nucleotidase: IMCC20628_01172; 5'-nucleotidase / UDP-sugar diphosphatase: IMCC20628_00376.
* Butanoic acid <=> Butanoyl-CoA. Butanoyl-CoA + Acetate <=> Butanoic acid + Acetyl-CoA (R01179, EC 2.8.3.8). Catalysed by acetate CoA/acetoacetate CoA-transferase alpha subunit: IMCC20628_01506.
* Pyridoxal <=> Pyridoxamine. Pyridoxamine + H2O + Oxygen <=> Pyridoxal + Ammonia + Hydrogen peroxide (R01710, EC 1.4.3.5). Catalysed by pyridoxamine 5'-phosphate oxidase: IMCC20628_02798.
* Pyridoxal <=> Pyridoxine. Pyridoxine + Oxygen <=> Pyridoxal + Hydrogen peroxide (R01711, EC 1.4.3.5). Catalysed by pyridoxamine 5'-phosphate oxidase: IMCC20628_02798.
* (R)-S-Lactoylglutathione <=> (R)-Lactate. (R)-S-Lactoylglutathione + H2O <=> Glutathione + (R)-Lactate (R01736, EC 3.1.2.6). Catalysed by hydroxyacylglutathione hydrolase: IMCC20628_00722, IMCC20628_04555.
* 2-Keto-D-gluconic acid <=> D-Gluconic acid. D-Gluconic acid + FAD <=> 2-Keto-D-gluconic acid + FADH2 (R01741, EC 1.1.99.3). Catalysed by gluconate 2-dehydrogenase alpha chain: IMCC20628_03389; gluconate 2-dehydrogenase gamma chain: IMCC20628_03390.
* O-Acetyl-L-homoserine <=> L-Homoserine. Acetyl-CoA + L-Homoserine <=> CoA + O-Acetyl-L-homoserine (R01776, EC 2.3.1.31). Catalysed by homoserine O-succinyltransferase/O-acetyltransferase: IMCC20628_04503.
* Quinate <=> 3-Dehydroquinate. Quinate + PQQ <=> PQQH2 + 3-Dehydroquinate (R01873, EC 1.1.5.8). Catalysed by quinate dehydrogenase (quinone): IMCC20628_03545, IMCC20628_04865.
* O-Acetyl-L-homoserine <=> L-Homocysteine. O-Acetyl-L-homoserine + Thiosulfate + Thioredoxin + H+ <=> L-Homocysteine + Sulfite + Thioredoxin disulfide + Acetate (R02026). Catalysed by cystathionine gamma-synthase: IMCC20628_04388; O-acetylhomoserine (thiol)-lyase: IMCC20628_02334.
* Imidazole-4-acetaldehyde <=> Imidazole-4-acetate. Imidazole-4-acetaldehyde + NAD+ + H2O <=> Imidazole-4-acetate + NADH + H+ (R04065, EC 1.2.1.3). Catalysed by aldehyde dehydrogenase (NAD+): IMCC20628_00542, IMCC20628_01534, IMCC20628_04057, IMCC20628_04098, IMCC20628_04136, IMCC20628_04745.
* N-Methylhistamine <=> Methylimidazole acetaldehyde. N-Methylhistamine + H2O + Oxygen <=> Methylimidazole acetaldehyde + Ammonia + Hydrogen peroxide (R04674, EC 1.4.3.4). Catalysed by monoamine oxidase: IMCC20628_03872.
* (S)-Lactaldehyde <=> (S)-Lactate. (S)-Lactaldehyde + NAD+ + H2O <=> (S)-Lactate + NADH + H+ (R01446, EC 1.2.1.22). Catalysed by lactaldehyde dehydrogenase / glycolaldehyde dehydrogenase: IMCC20628_03319.
* Nicotinamide-beta-riboside <=> Nicotinamide. Nicotinamide-beta-riboside + Orthophosphate <=> Nicotinamide + alpha-D-Ribose 1-phosphate (R02294, EC 2.4.2.1). Catalysed by purine-nucleoside phosphorylase: IMCC20628_04100.
* Nicotinamide-beta-riboside <=> Nicotinamide D-ribonucleotide. Nicotinamide D-ribonucleotide + H2O <=> Nicotinamide-beta-riboside + Orthophosphate (R02323, EC 3.1.3.5). Catalysed by 5'/3'-nucleotidase: 5'-nucleotidase; 5'-nucleotidase / UDP-sugar diphosphatase: IMCC20628_00376.
* Nicotinamide D-ribonucleotide <=> NAD+. NAD+ + H2O <=> AMP + Nicotinamide D-ribonucleotide (R00103, EC 3.6.1.22, 3.6.1.9). Catalysed by NAD+ diphosphatase: IMCC20628_04066; nucleoside triphosphate diphosphatase: IMCC20628_01982.
* Nicotinamide D-ribonucleotide <=> NAD+. ATP + Nicotinamide D-ribonucleotide <=> Diphosphate + NAD+ (R00137, EC 2.7.7.18). Catalysed by nicotinate-nucleotide adenylyltransferase: IMCC20628_04438.
* Nicotinamide D-ribonucleotide <=> Nicotinamide. Nicotinamide D-ribonucleotide + Diphosphate <=> Nicotinamide + 5-Phospho-alpha-D-ribose 1-diphosphate (R01271, EC 2.4.2.12). Catalysed by nicotinamide phosphoribosyltransferase: IMCC20628_03945.

The pathway described above: Metabolic pathways - Hoeflea sp. IMCC20628
KEGG pathway hoe01100
